AGORA2 Escherichia coli KTE162: Histidine metabolism
Organism: Escherichia coli KTE162
16 reactions and 18 genes.

1. ATP phosphoribosyltransferase, EC 2.4.2.17
   ATP + 5-Phospho-alpha-D-ribose 1-diphosphate -> Diphosphate + 1-(5-Phosphoribosyl)-ATP  (cytosol)
   Genes: 1182734.3.2435_1.peg

2. phosphoribosyl-ATP pyrophosphatase, EC 3.6.1.31
   H2O + 1-(5-Phosphoribosyl)-ATP -> H+ + Diphosphate + 1-(5-Phosphoribosyl)-AMP  (cytosol)
   Genes: 1182734.3.2442_5_4.peg

3. phosphoribosyl-AMP cyclohydrolase, EC 3.5.4.19
   H2O + 1-(5-Phosphoribosyl)-AMP -> 1-(5-Phosphoribosyl)-5-[(5-phosphoribosylamino)methylideneamino]imidazole-4-carboxamide  (cytosol)
   Genes: 1182734.3.2442_5_4.peg

4. 1-(5-phosphoribosyl)-5-[(5-phosphoribosylamino)methylideneamino)imidazole-4-carboxamide isomerase, EC 5.3.1.16
   1-(5-Phosphoribosyl)-5-[(5-phosphoribosylamino)methylideneamino]imidazole-4-carboxamide <-> 5-[(5-phospho-1-deoxyribulos-1-ylamino)methylideneamino]-1-(5-phosphoribosyl)imidazole-4-carboxamide  (cytosol)
   Genes: 1182734.3.2440_6.peg

5. Imidazole-glycerol-3-phosphate synthase, EC 2.4.2.-
   L-glutamine + 5-[(5-phospho-1-deoxyribulos-1-ylamino)methylideneamino]-1-(5-phosphoribosyl)imidazole-4-carboxamide -> 5-Amino-1-(5-Phospho-D-ribosyl)imidazole-4-carboxamide + D-erythro-1-(Imidazol-4-yl)glycerol 3-phosphate + L-glutamate + H+  (cytosol)
   Genes: 1182734.3.2439_7.peg

6. imidazoleglycerol-phosphate dehydratase, EC 4.2.1.19
   D-erythro-1-(Imidazol-4-yl)glycerol 3-phosphate -> H2O + 3-(Imidazol-4-yl)-2-oxopropyl phosphate  (cytosol)
   Genes: 1182734.3.2438_11_8.peg

7. Histidinol-phosphate aminotransferase (EC 2.6.1.9)
   2-Oxoglutarate + L-Histidinol phosphate <-> L-glutamate + 3-(Imidazol-4-yl)-2-oxopropyl phosphate  (cytosol)
   Genes: 1182734.3.2437_9.peg

8. formimidoylglutamase, EC 3.5.3.8
   N-Formimidoyl-L-glutamate + H2O + H+ -> Formamide + L-glutamate  (cytosol)
   Genes: A31I_RS01750

9. histidinol-phosphatase, EC 3.1.3.15
   H2O + L-Histidinol phosphate -> L-Histidinol + phosphate  (cytosol)
   Genes: 1182734.3.2438_11_8.peg

10. histidinol dehydrogenase, EC 1.1.1.23
   H2O + L-Histidinol + 2 NAD+ -> 3 H+ + L-histidine + 2 NADH  (cytosol)
   Genes: 1182734.3.2436_15.peg

11. Histidine Decarboxylase, EC 4.1.1.22, 4.1.1.28
   H+ + L-histidine -> CO2 + Histamine  (cytosol)
   Genes: A31I_RS02010 or WP_001005578.1

12. L-histidinol:NAD+ oxidoreductase
   L-Histidinol + NAD+ <-> H+ + L-Histidinal + NADH  (cytosol)
   Genes: (A31I_RS11750 or WP_001546022.1) or (WP_001546022.1 or A31I_RS11750)

13. L-histidinal:NAD+ oxidoreductase
   H2O + L-Histidinal + NAD+ -> 2 H+ + L-histidine + NADH  (cytosol)
   Genes: (WP_001546022.1 or A31I_RS11750) or (WP_001546022.1 or A31I_RS11750)

14. Imidazole Acetaldeyde Dehydrogenase, EC 1.2.1.3
   H2O + imidazole-4-acetaldehyde + NAD+ -> 2 H+ + imidazol-4-ylacetate + NADH  (cytosol)
   Genes: WP_001075677.1 or WP_000153502.1 or WP_000115931.1 or WP_000183978.1

15. iad[c] amidohydrolase, EC 3.5.1.4
   H2O + Indole-3-acetamide -> indole-3-acetate + Ammonium  (cytosol)
   Genes: A31I_RS20700

16. N-Formyl-L-aspartate amidohydrolase
   H2O + N-Formyl-L-aspartate <-> L-aspartate + Formate  (cytosol)
   Genes: A31I_RS13520

Genes: 1182734.3.2435_1.peg, A31I_RS01750, A31I_RS02010, WP_001005578.1, 1182734.3.2436_15.peg, A31I_RS11750, WP_001546022.1, 1182734.3.2438_11_8.peg, 1182734.3.2437_9.peg, 1182734.3.2439_7.peg, WP_001075677.1, WP_000153502.1, WP_000115931.1, WP_000183978.1, A31I_RS20700, A31I_RS13520, 1182734.3.2442_5_4.peg, 1182734.3.2440_6.peg